# Fatty acid metabolism - Thermanaerosceptrum fracticalcis
KEGG pathway tfr01212
Organism: Thermanaerosceptrum fracticalcis (Prokaryotes > Bacteria > Clostridia > Thermanaerosceptrum)
The steps and any description are KEGG's general ones. This genome's genes are matched to them by orthology.
Class: Pathway map

Fatty acid biosynthesis, elongation (module M00083, complete in this genome):
(1) Acetyl-[acyl-carrier protein] + Malonyl-[acyl-carrier protein] => Acetoacetyl-[acp]. Acetyl-[acyl-carrier protein] + Malonyl-[acyl-carrier protein] <=> Acetoacetyl-[acp] + CO2 + Acyl-carrier protein (R04355, EC 2.3.1.179). Catalysed by 3-oxoacyl-[acyl-carrier-protein] synthase II: fabF (BR63_06235).
(2) Acetoacetyl-[acp] => (3R)-3-Hydroxybutanoyl-[acyl-carrier protein]. (3R)-3-Hydroxybutanoyl-[acyl-carrier protein] + NADP+ <=> Acetoacetyl-[acp] + NADPH + H+ (R04533, EC 1.1.1.100). Catalysed by 3-oxoacyl-[acyl-carrier protein] reductase: fabG (BR63_06250), BR63_11870, BR63_18410.
(3) (3R)-3-Hydroxybutanoyl-[acyl-carrier protein] => But-2-enoyl-[acyl-carrier protein]. (3R)-3-Hydroxybutanoyl-[acyl-carrier protein] <=> But-2-enoyl-[acyl-carrier protein] + H2O (R04428, EC 4.2.1.59). Catalysed by 3-hydroxyacyl-[acyl-carrier-protein] dehydratase: fabZ (BR63_12105).
(4) But-2-enoyl-[acyl-carrier protein] => Butyryl-[acp]. Butyryl-[acp] + NAD+ <=> But-2-enoyl-[acyl-carrier protein] + NADH + H+ (R04429, EC 1.3.1.9). Catalysed by enoyl-[acyl-carrier protein] reductase II: fabK (BR63_06260), BR63_18860.
(5) Butyryl-[acp] + Malonyl-[acyl-carrier protein] => 3-Oxohexanoyl-[acp]. Butyryl-[acp] + Malonyl-[acyl-carrier protein] <=> 3-Oxohexanoyl-[acp] + CO2 + Acyl-carrier protein (R04952, EC 2.3.1.179). Catalysed by 3-oxoacyl-[acyl-carrier-protein] synthase II: fabF.
(6) 3-Oxohexanoyl-[acp] => (3R)-3-Hydroxyhexanoyl-[acyl-carrier protein]. (3R)-3-Hydroxyhexanoyl-[acyl-carrier protein] + NADP+ <=> 3-Oxohexanoyl-[acp] + NADPH + H+ (R04953, EC 1.1.1.100). Catalysed by 3-oxoacyl-[acyl-carrier protein] reductase: fabG, BR63_11870, BR63_18410.
(7) (3R)-3-Hydroxyhexanoyl-[acyl-carrier protein] => trans-Hex-2-enoyl-[acp]. (3R)-3-Hydroxyhexanoyl-[acyl-carrier protein] <=> trans-Hex-2-enoyl-[acp] + H2O (R04954, EC 4.2.1.59). Catalysed by 3-hydroxyacyl-[acyl-carrier-protein] dehydratase: fabZ.
(8) trans-Hex-2-enoyl-[acp] => Hexanoyl-[acp]. Hexanoyl-[acp] + NAD+ <=> trans-Hex-2-enoyl-[acp] + NADH + H+ (R04955, EC 1.3.1.9). Catalysed by enoyl-[acyl-carrier protein] reductase II: fabK, BR63_18860.
(9) Hexanoyl-[acp] + Malonyl-[acyl-carrier protein] => 3-Oxooctanoyl-[acp]. Hexanoyl-[acp] + Malonyl-[acyl-carrier protein] <=> 3-Oxooctanoyl-[acp] + CO2 + Acyl-carrier protein (R04957, EC 2.3.1.179). Catalysed by 3-oxoacyl-[acyl-carrier-protein] synthase II: fabF.
(10) 3-Oxooctanoyl-[acp] => (3R)-3-Hydroxyoctanoyl-[acyl-carrier protein]. (3R)-3-Hydroxyoctanoyl-[acyl-carrier protein] + NADP+ <=> 3-Oxooctanoyl-[acp] + NADPH + H+ (R04536, EC 1.1.1.100). Catalysed by 3-oxoacyl-[acyl-carrier protein] reductase: fabG, BR63_11870, BR63_18410.
(11) (3R)-3-Hydroxyoctanoyl-[acyl-carrier protein] => trans-Oct-2-enoyl-[acp]. (3R)-3-Hydroxyoctanoyl-[acyl-carrier protein] <=> trans-Oct-2-enoyl-[acp] + H2O (R04537, EC 4.2.1.59). Catalysed by 3-hydroxyacyl-[acyl-carrier-protein] dehydratase: fabZ.
(12) trans-Oct-2-enoyl-[acp] => Octanoyl-[acp]. Octanoyl-[acp] + NAD+ <=> trans-Oct-2-enoyl-[acp] + NADH + H+ (R04958, EC 1.3.1.9). Catalysed by enoyl-[acyl-carrier protein] reductase II: fabK, BR63_18860.
(13) Octanoyl-[acp] + Malonyl-[acyl-carrier protein] => 3-Oxodecanoyl-[acp]. Octanoyl-[acp] + Malonyl-[acyl-carrier protein] <=> 3-Oxodecanoyl-[acp] + CO2 + Acyl-carrier protein (R04960, EC 2.3.1.179). Catalysed by 3-oxoacyl-[acyl-carrier-protein] synthase II: fabF.
(14) 3-Oxodecanoyl-[acp] => (3R)-3-Hydroxydecanoyl-[acyl-carrier protein]. (3R)-3-Hydroxydecanoyl-[acyl-carrier protein] + NADP+ <=> 3-Oxodecanoyl-[acp] + NADPH (R04534, EC 1.1.1.100). Catalysed by 3-oxoacyl-[acyl-carrier protein] reductase: fabG, BR63_11870, BR63_18410.
(15) (3R)-3-Hydroxydecanoyl-[acyl-carrier protein] => trans-Dec-2-enoyl-[acp]. (3R)-3-Hydroxydecanoyl-[acyl-carrier protein] <=> trans-Dec-2-enoyl-[acp] + H2O (R04535, EC 4.2.1.59). Catalysed by 3-hydroxyacyl-[acyl-carrier-protein] dehydratase: fabZ.
(16) trans-Dec-2-enoyl-[acp] => Decanoyl-[acp]. Decanoyl-[acp] + NAD+ <=> trans-Dec-2-enoyl-[acp] + NADH + H+ (R04961, EC 1.3.1.9). Catalysed by enoyl-[acyl-carrier protein] reductase II: fabK, BR63_18860.
(17) Decanoyl-[acp] + Malonyl-[acyl-carrier protein] => 3-Oxododecanoyl-[acp]. Decanoyl-[acp] + Malonyl-[acyl-carrier protein] <=> 3-Oxododecanoyl-[acp] + CO2 + Acyl-carrier protein (R04963, EC 2.3.1.179). Catalysed by 3-oxoacyl-[acyl-carrier-protein] synthase II: fabF.
(18) 3-Oxododecanoyl-[acp] => (3R)-3-Hydroxydodecanoyl-[acyl-carrier protein]. (3R)-3-Hydroxydodecanoyl-[acyl-carrier protein] + NADP+ <=> 3-Oxododecanoyl-[acp] + NADPH + H+ (R04964, EC 1.1.1.100). Catalysed by 3-oxoacyl-[acyl-carrier protein] reductase: fabG, BR63_11870, BR63_18410.
(19) (3R)-3-Hydroxydodecanoyl-[acyl-carrier protein] => trans-Dodec-2-enoyl-[acp]. (3R)-3-Hydroxydodecanoyl-[acyl-carrier protein] <=> trans-Dodec-2-enoyl-[acp] + H2O (R04965, EC 4.2.1.59). Catalysed by 3-hydroxyacyl-[acyl-carrier-protein] dehydratase: fabZ.
(20) trans-Dodec-2-enoyl-[acp] => Dodecanoyl-[acyl-carrier protein]. Dodecanoyl-[acyl-carrier protein] + NAD+ <=> trans-Dodec-2-enoyl-[acp] + NADH + H+ (R04724, EC 1.3.1.9). Catalysed by enoyl-[acyl-carrier protein] reductase II: fabK, BR63_18860.
(21) Dodecanoyl-[acyl-carrier protein] + Malonyl-[acyl-carrier protein] => 3-Oxotetradecanoyl-[acp]. Dodecanoyl-[acyl-carrier protein] + Malonyl-[acyl-carrier protein] <=> 3-Oxotetradecanoyl-[acp] + CO2 + Acyl-carrier protein (R04726, EC 2.3.1.179). Catalysed by 3-oxoacyl-[acyl-carrier-protein] synthase II: fabF.
(22) 3-Oxotetradecanoyl-[acp] => (3R)-3-Hydroxytetradecanoyl-[acyl-carrier protein]. (3R)-3-Hydroxytetradecanoyl-[acyl-carrier protein] + NADP+ <=> 3-Oxotetradecanoyl-[acp] + NADPH + H+ (R04566, EC 1.1.1.100). Catalysed by 3-oxoacyl-[acyl-carrier protein] reductase: fabG, BR63_11870, BR63_18410.
(23) (3R)-3-Hydroxytetradecanoyl-[acyl-carrier protein] => trans-Tetradec-2-enoyl-[acp]. (3R)-3-Hydroxytetradecanoyl-[acyl-carrier protein] <=> trans-Tetradec-2-enoyl-[acp] + H2O (R04568, EC 4.2.1.59). Catalysed by 3-hydroxyacyl-[acyl-carrier-protein] dehydratase: fabZ.
(24) trans-Tetradec-2-enoyl-[acp] => Tetradecanoyl-[acp]. Tetradecanoyl-[acp] + NAD+ <=> trans-Tetradec-2-enoyl-[acp] + NADH + H+ (R04966, EC 1.3.1.9). Catalysed by enoyl-[acyl-carrier protein] reductase II: fabK, BR63_18860.
(25) Tetradecanoyl-[acp] + Malonyl-[acyl-carrier protein] => 3-Oxohexadecanoyl-[acp]. Tetradecanoyl-[acp] + Malonyl-[acyl-carrier protein] <=> 3-Oxohexadecanoyl-[acp] + CO2 + Acyl-carrier protein (R04968, EC 2.3.1.179). Catalysed by 3-oxoacyl-[acyl-carrier-protein] synthase II: fabF.
(26) 3-Oxohexadecanoyl-[acp] => (3R)-3-Hydroxypalmitoyl-[acyl-carrier protein]. (3R)-3-Hydroxypalmitoyl-[acyl-carrier protein] + NADP+ <=> 3-Oxohexadecanoyl-[acp] + NADPH + H+ (R04543, EC 1.1.1.100). Catalysed by 3-oxoacyl-[acyl-carrier protein] reductase: fabG, BR63_11870, BR63_18410.
(27) (3R)-3-Hydroxypalmitoyl-[acyl-carrier protein] => trans-Hexadec-2-enoyl-[acp]. (3R)-3-Hydroxypalmitoyl-[acyl-carrier protein] <=> trans-Hexadec-2-enoyl-[acp] + H2O (R04544, EC 4.2.1.59). Catalysed by 3-hydroxyacyl-[acyl-carrier-protein] dehydratase: fabZ.
(28) trans-Hexadec-2-enoyl-[acp] => Hexadecanoyl-[acp]. Hexadecanoyl-[acp] + NAD+ <=> trans-Hexadec-2-enoyl-[acp] + NADH + H+ (R04969, EC 1.3.1.9). Catalysed by enoyl-[acyl-carrier protein] reductase II: fabK, BR63_18860.

Fatty acid biosynthesis, initiation (module M00082, partly present):
(1) Acetyl-CoA => Malonyl-CoA. Reaction R00742. No gene is listed for this step.
(2) Malonyl-CoA => Malonyl-[acyl-carrier protein]. Malonyl-CoA + Acyl-carrier protein <=> CoA + Malonyl-[acyl-carrier protein] (R01626, EC 2.3.1.39). Catalysed by [acyl-carrier-protein] S-malonyltransferase: fabD (BR63_06255), fabD (BR63_17745).
(3) From the substrate of step 1: Acetyl-CoA => Acetyl-[acyl-carrier protein]. Reaction R01624. No gene is listed for this step.
(4) Acetyl-[acyl-carrier protein] + Malonyl-[acyl-carrier protein] => Acetoacetyl-[acp]. Reaction R04355 (fabF), as in step 1 of module M00083.
* Alternative to steps 3-4: Acetyl-CoA + Malonyl-[acyl-carrier protein] => Acetoacetyl-[acp]. Acetyl-CoA + Malonyl-[acyl-carrier protein] <=> Acetoacetyl-[acp] + CoA + CO2 (R10707, EC 2.3.1.180). Catalysed by 3-oxoacyl-[acyl-carrier-protein] synthase III: BR63_04300, fabH (BR63_06265).

Further reactions:
* (S)-3-Hydroxyhexadecanoyl-CoA <=> 3-Oxopalmitoyl-CoA. (S)-3-Hydroxyhexadecanoyl-CoA + NAD+ <=> 3-Oxopalmitoyl-CoA + NADH + H+ (R04737, EC 1.1.1.35). Catalysed by 3-hydroxyacyl-CoA dehydrogenase: BR63_00970.
* 3-Oxopalmitoyl-CoA <=> Tetradecanoyl-CoA + Acetyl-CoA. Tetradecanoyl-CoA + Acetyl-CoA <=> CoA + 3-Oxopalmitoyl-CoA (R03991, EC 2.3.1.16). Catalysed by acetyl-CoA acyltransferase: BR63_00975.
* (S)-3-Hydroxytetradecanoyl-CoA <=> 3-Oxotetradecanoyl-CoA. (S)-3-Hydroxytetradecanoyl-CoA + NAD+ <=> 3-Oxotetradecanoyl-CoA + NADH (R04739, EC 1.1.1.35). Catalysed by 3-hydroxyacyl-CoA dehydrogenase: BR63_00970.
* 3-Oxotetradecanoyl-CoA <=> Lauroyl-CoA + Acetyl-CoA. Lauroyl-CoA + Acetyl-CoA <=> CoA + 3-Oxotetradecanoyl-CoA (R03858, EC 2.3.1.16). Catalysed by acetyl-CoA acyltransferase: BR63_00975.
* (S)-3-Hydroxydodecanoyl-CoA <=> 3-Oxododecanoyl-CoA. (S)-3-Hydroxydodecanoyl-CoA + NAD+ <=> 3-Oxododecanoyl-CoA + NADH + H+ (R04741, EC 1.1.1.35). Catalysed by 3-hydroxyacyl-CoA dehydrogenase: BR63_00970.
* 3-Oxododecanoyl-CoA <=> Decanoyl-CoA + Acetyl-CoA. Decanoyl-CoA + Acetyl-CoA <=> CoA + 3-Oxododecanoyl-CoA (R04742, EC 2.3.1.16). Catalysed by acetyl-CoA acyltransferase: BR63_00975.
* (S)-Hydroxydecanoyl-CoA <=> 3-Oxodecanoyl-CoA. (S)-Hydroxydecanoyl-CoA + NAD+ <=> 3-Oxodecanoyl-CoA + NADH + H+ (R04743, EC 1.1.1.35). Catalysed by 3-hydroxyacyl-CoA dehydrogenase: BR63_00970.
* 3-Oxodecanoyl-CoA <=> Octanoyl-CoA + Acetyl-CoA. Octanoyl-CoA + Acetyl-CoA <=> CoA + 3-Oxodecanoyl-CoA (R03778, EC 2.3.1.16). Catalysed by acetyl-CoA acyltransferase: BR63_00975.
* (S)-3-Hydroxyoctanoyl-CoA <=> 3-Oxooctanoyl-CoA. (S)-3-Hydroxyoctanoyl-CoA + NAD+ <=> 3-Oxooctanoyl-CoA + NADH + H+ (R04745, EC 1.1.1.35). Catalysed by 3-hydroxyacyl-CoA dehydrogenase: BR63_00970.
* 3-Oxooctanoyl-CoA <=> Hexanoyl-CoA + Acetyl-CoA. Hexanoyl-CoA + Acetyl-CoA <=> CoA + 3-Oxooctanoyl-CoA (R04747, EC 2.3.1.16). Catalysed by acetyl-CoA acyltransferase: BR63_00975.
* Hexanoyl-CoA => trans-Hex-2-enoyl-CoA. Hexanoyl-CoA + FAD <=> trans-Hex-2-enoyl-CoA + FADH2 (R04751, EC 1.3.8.1). Catalysed by butyryl-CoA dehydrogenase: BR63_02260, BR63_08000, BR63_08025, BR63_10710, BR63_10740, BR63_16015, BR63_17730, BR63_17895.
* (S)-Hydroxyhexanoyl-CoA <=> 3-Oxohexanoyl-CoA. (S)-Hydroxyhexanoyl-CoA + NAD+ <=> 3-Oxohexanoyl-CoA + NADH + H+ (R04748, EC 1.1.1.35). Catalysed by 3-hydroxyacyl-CoA dehydrogenase: BR63_00970.
* 3-Oxohexanoyl-CoA <=> Butanoyl-CoA + Acetyl-CoA. Acetyl-CoA + Butanoyl-CoA <=> CoA + 3-Oxohexanoyl-CoA (R01177, EC 2.3.1.16, 2.3.1.9). Catalysed by acetyl-CoA C-acetyltransferase: BR63_00570, BR63_02845, BR63_10715, BR63_15245; acetyl-CoA acyltransferase: BR63_00975.
* Butanoyl-CoA <=> Crotonoyl-CoA. Butanoyl-CoA + FAD <=> FADH2 + Crotonoyl-CoA (R01175, EC 1.3.8.1). Catalysed by butyryl-CoA dehydrogenase: BR63_02260, BR63_08000, BR63_08025, BR63_10710, BR63_10740, BR63_16015, BR63_17730, BR63_17895.
* (S)-3-Hydroxybutanoyl-CoA <=> Acetoacetyl-CoA. (S)-3-Hydroxybutanoyl-CoA + NAD+ <=> Acetoacetyl-CoA + NADH + H+ (R01975, EC 1.1.1.35). Catalysed by 3-hydroxyacyl-CoA dehydrogenase: BR63_00970.
* Acetoacetyl-CoA <=> Acetyl-CoA. 2 Acetyl-CoA <=> CoA + Acetoacetyl-CoA (R00238, EC 2.3.1.16, 2.3.1.9). Catalysed by acetyl-CoA C-acetyltransferase: BR63_00570, BR63_02845, BR63_10715, BR63_15245; acetyl-CoA acyltransferase: BR63_00975.
* Hexadecanoyl-[acp] => 3-Oxostearoyl-[acp]. Hexadecanoyl-[acp] + Malonyl-[acyl-carrier protein] <=> 3-Oxostearoyl-[acp] + Acyl-carrier protein + CO2 (R07762, EC 2.3.1.179). Catalysed by 3-oxoacyl-[acyl-carrier-protein] synthase II: fabF.
* 3-Oxostearoyl-[acp] => (3R)-3-Hydroxyoctadecanoyl-[acyl-carrier protein]. 3-Oxostearoyl-[acp] + NADPH + H+ <=> (3R)-3-Hydroxyoctadecanoyl-[acyl-carrier protein] + NADP+ (R07763, EC 1.1.1.100). Catalysed by 3-oxoacyl-[acyl-carrier protein] reductase: fabG, BR63_11870, BR63_18410.
* (3R)-3-Hydroxyoctadecanoyl-[acyl-carrier protein] => (2E)-Octadecenoyl-[acp]. (3R)-3-Hydroxyoctadecanoyl-[acyl-carrier protein] <=> (2E)-Octadecenoyl-[acp] + H2O (R07764, EC 2.3.1.-, 4.2.1.-). Catalysed by 3-hydroxyacyl-[acyl-carrier-protein] dehydratase: fabZ.
* (2E)-Octadecenoyl-[acp] => Octadecanoyl-[acyl-carrier protein]. (2E)-Octadecenoyl-[acp] + NADH + H+ <=> Octadecanoyl-[acyl-carrier protein] + NAD+ (R07765, EC 1.3.1.9). Catalysed by enoyl-[acyl-carrier protein] reductase II: fabK, BR63_18860.

Modules complete in this genome:
* Fatty acid biosynthesis, elongation (M00083)
